A KEGG organism pathway
Organism: Sphingopyxis sp. USTB-05 (Prokaryotes > Bacteria > Alphaproteobacteria > Sphingopyxis)
Projected from a reference pathway through KEGG orthologs, so not all of it need apply to this organism.

[Reaction sequence 1]
1) Oxaloacetate => Phosphoenolpyruvate. ATP + Oxaloacetate <=> ADP + Phosphoenolpyruvate + CO2 (R00341, EC 4.1.1.49). Catalysed by phosphoenolpyruvate carboxykinase (ATP): KEC45_00480.
2) Phosphoenolpyruvate <=> 2-Phospho-D-glycerate. 2-Phospho-D-glycerate <=> Phosphoenolpyruvate + H2O (R00658, EC 4.2.1.11). Catalysed by enolase 1/2/3: eno (KEC45_04975), eno (KEC45_06155).
3) 2-Phospho-D-glycerate <=> 3-Phospho-D-glycerate (R01518, EC 5.4.2.11). Catalysed by 2,3-bisphosphoglycerate-dependent phosphoglycerate mutase: gpmA (KEC45_19180).
4) 3-Phospho-D-glycerate <=> 3-Phospho-D-glyceroyl phosphate. ATP + 3-Phospho-D-glycerate <=> ADP + 3-Phospho-D-glyceroyl phosphate (R01512, EC 2.7.2.3). Catalysed by phosphoglycerate kinase: KEC45_09210.
5) 3-Phospho-D-glyceroyl phosphate <=> D-Glyceraldehyde 3-phosphate. D-Glyceraldehyde 3-phosphate + Orthophosphate + NAD+ <=> 3-Phospho-D-glyceroyl phosphate + NADH + H+ (R01061, EC 1.2.1.12). Catalysed by glyceraldehyde 3-phosphate dehydrogenase (phosphorylating): gap (KEC45_09215).
6) D-Glyceraldehyde 3-phosphate <=> Glycerone phosphate (R01015, EC 5.3.1.1). Catalysed by triosephosphate isomerase (TIM): tpiA (KEC45_08400).
7) Glycerone phosphate + D-Glyceraldehyde 3-phosphate <=> D-Fructose 1,6-bisphosphate. D-Fructose 1,6-bisphosphate <=> Glycerone phosphate + D-Glyceraldehyde 3-phosphate (R01068, EC 4.1.2.13). Catalysed by fructose-bisphosphate aldolase, class I: KEC45_09205.
8) D-Fructose 1,6-bisphosphate => D-Fructose 6-phosphate. D-Fructose 1,6-bisphosphate + H2O <=> D-Fructose 6-phosphate + Orthophosphate (R00762, EC 3.1.3.11). Catalysed by fructose-1,6-bisphosphatase II / sedoheptulose-1,7-bisphosphatase: glpX (KEC45_17655).

[Reaction sequence 2]
1) Pyruvate + Thiamin diphosphate => 2-(alpha-Hydroxyethyl)thiamine diphosphate. Pyruvate + Thiamin diphosphate <=> 2-(alpha-Hydroxyethyl)thiamine diphosphate + CO2 (R00014, EC 1.2.4.1). Catalysed by pyruvate dehydrogenase E1 component subunit alpha: pdhA (KEC45_06170); pyruvate dehydrogenase E1 component subunit beta: KEC45_06175.
2) 2-(alpha-Hydroxyethyl)thiamine diphosphate + Enzyme N6-(lipoyl)lysine <=> [Dihydrolipoyllysine-residue acetyltransferase] S-acetyldihydrolipoyllysine + Thiamin diphosphate (R03270, EC 1.2.4.1). Catalysed by pyruvate dehydrogenase E1 component subunit alpha: pdhA; pyruvate dehydrogenase E1 component subunit beta: KEC45_06175.
3) [Dihydrolipoyllysine-residue acetyltransferase] S-acetyldihydrolipoyllysine <=> Acetyl-CoA + Enzyme N6-(dihydrolipoyl)lysine. Acetyl-CoA + Enzyme N6-(dihydrolipoyl)lysine <=> CoA + [Dihydrolipoyllysine-residue acetyltransferase] S-acetyldihydrolipoyllysine (R02569, EC 2.3.1.12). Catalysed by pyruvate dehydrogenase E2 component (dihydrolipoyllysine-residue acetyltransferase): KEC45_08620.
  Alternative to steps 1-3: Pyruvate => Acetyl-CoA. Pyruvate + CoA + NAD+ <=> Acetyl-CoA + CO2 + NADH + H+ (R00209, EC 1.2.1.104). Catalysed by pyruvate dehydrogenase E1 component subunit alpha: pdhA; pyruvate dehydrogenase E1 component subunit beta: KEC45_06175; dihydrolipoyl dehydrogenase: lpdA (KEC45_01075), lpdA (KEC45_08615); pyruvate dehydrogenase E2 component (dihydrolipoyllysine-residue acetyltransferase): KEC45_08620. Alternatively: 2 Reduced ferredoxin + Acetyl-CoA + CO2 + 2 H+ <=> 2 Oxidized ferredoxin + Pyruvate + CoA (R01196, EC 1.2.7.11). Catalysed by 2-oxoglutarate/2-oxoacid ferredoxin oxidoreductase subunit alpha: KEC45_07515; 2-oxoglutarate/2-oxoacid ferredoxin oxidoreductase subunit beta: KEC45_07520.
4) Enzyme N6-(dihydrolipoyl)lysine <=> Enzyme N6-(lipoyl)lysine. Enzyme N6-(dihydrolipoyl)lysine + NAD+ <=> Enzyme N6-(lipoyl)lysine + NADH + H+ (R07618, EC 1.8.1.4). Catalysed by dihydrolipoyl dehydrogenase: lpdA.

[Reaction sequence 3 (genes listed for only part of it)]
1) alpha-D-Glucose => alpha-D-Glucose 6-phosphate. ATP + alpha-D-Glucose <=> ADP + alpha-D-Glucose 6-phosphate (R01786, EC 2.7.1.2). Catalysed by glucokinase: KEC45_08040.
2) alpha-D-Glucose 6-phosphate <=> D-Fructose 6-phosphate (R13199, EC 5.3.1.9). Catalysed by glucose-6-phosphate isomerase: pgi (KEC45_08755).
3) D-Fructose 6-phosphate => D-Fructose 1,6-bisphosphate. Reaction R00756 or R05805. No gene is listed for this step.
4) D-Fructose 1,6-bisphosphate <=> Glycerone phosphate + D-Glyceraldehyde 3-phosphate. Reaction R01068 (KEC45_09205), as in step 7 of reaction sequence 1.
5) Glycerone phosphate <=> D-Glyceraldehyde 3-phosphate. Reaction R01015 (tpiA), as in step 6 of reaction sequence 1.
6) D-Glyceraldehyde 3-phosphate <=> 3-Phospho-D-glyceroyl phosphate. Reaction R01061 (gap), as in step 5 of reaction sequence 1.
7) 3-Phospho-D-glyceroyl phosphate <=> 3-Phospho-D-glycerate. Reaction R01512 (KEC45_09210), as in step 4 of reaction sequence 1.
8) 3-Phospho-D-glycerate <=> 2-Phospho-D-glycerate. Reaction R01518 (gpmA), as in step 3 of reaction sequence 1.
9) 2-Phospho-D-glycerate <=> Phosphoenolpyruvate. Reaction R00658 (eno), as in step 2 of reaction sequence 1.
10) Phosphoenolpyruvate => Pyruvate. ATP + Pyruvate <=> ADP + Phosphoenolpyruvate (R00200, EC 2.7.1.40). Catalysed by pyruvate kinase: pyk (KEC45_02780).

[Further reactions]
  alpha-D-Glucose <=> beta-D-Glucose (R01602, EC 5.1.3.3). Catalysed by aldose 1-epimerase: KEC45_17745.
  beta-D-Glucose => beta-D-Glucose 6-phosphate. ATP + beta-D-Glucose <=> ADP + beta-D-Glucose 6-phosphate (R01600, EC 2.7.1.2). Catalysed by glucokinase: KEC45_08040.
  alpha-D-Glucose 6-phosphate <=> beta-D-Glucose 6-phosphate (R02739, EC 5.3.1.9). Catalysed by glucose-6-phosphate isomerase: pgi.
  alpha-D-Glucose 6-phosphate <=> beta-D-Fructose 6-phosphate (R02740, EC 5.3.1.9). Catalysed by glucose-6-phosphate isomerase: pgi.
  Pyruvate <=> Phosphoenolpyruvate. ATP + Pyruvate + Orthophosphate <=> AMP + Phosphoenolpyruvate + Diphosphate (R00206, EC 2.7.9.1). Catalysed by pyruvate, orthophosphate dikinase: ppdK (KEC45_06755).
  Acetate => Acetyl-CoA. ATP + Acetate + CoA <=> AMP + Diphosphate + Acetyl-CoA (R00235, EC 6.2.1.1). Catalysed by acetyl-CoA synthetase: acs (KEC45_14295).
  Acetaldehyde <=> Acetate. Acetaldehyde + NAD+ + H2O <=> Acetate + NADH + H+ (R00710, EC 1.2.1.3). Catalysed by aldehyde dehydrogenase (NAD+): KEC45_01410, KEC45_16300.
  Ethanol <=> Acetaldehyde. Ethanol + NAD+ <=> Acetaldehyde + NADH + H+ (R00754, EC 1.1.1.1). Catalysed by S-(hydroxymethyl)glutathione dehydrogenase / alcohol dehydrogenase: KEC45_01815, KEC45_14400, KEC45_19980; alcohol dehydrogenase, propanol-preferring: KEC45_21480.

[Compounds on the reference map, across all species]
Pyruvate; Acetyl-CoA; D-Glucose; Acetate; Oxaloacetate; Thiamin diphosphate; Phosphoenolpyruvate; Acetaldehyde; D-Fructose 6-phosphate; D-Glucose 1-phosphate; Glycerone phosphate; D-Glyceraldehyde 3-phosphate; (S)-Lactate; 3-Phospho-D-glycerate; beta-D-Glucose; 3-Phospho-D-glyceroyl phosphate; alpha-D-Glucose; D-Fructose 1,6-bisphosphate; Ethanol; 2-Phospho-D-glycerate; alpha-D-Glucose 6-phosphate; 2,3-Bisphospho-D-glycerate; beta-D-Glucose 6-phosphate; Salicin; 2-(alpha-Hydroxyethyl)thiamine diphosphate; Arbutin; Arbutin 6-phosphate; Salicin 6-phosphate; Enzyme N6-(lipoyl)lysine; Enzyme N6-(dihydrolipoyl)lysine; [Dihydrolipoyllysine-residue acetyltransferase] S-acetyldihydrolipoyllysine

The pathway described above: Glycolysis / Gluconeogenesis - Sphingopyxis sp. USTB-05
KEGG pathway spus00010
Class: Metabolism > Carbohydrate metabolism

Glycolysis is the process of converting glucose into pyruvate and generating small amounts of ATP (energy) and NADH (reducing power). It is a central pathway that produces important precursor metabolites: six-carbon compounds of glucose-6P and fructose-6P and three-carbon compounds of glycerone-P, glyceraldehyde-3P, glycerate-3P, phosphoenolpyruvate, and pyruvate. Acetyl-CoA, another important precursor metabolite, is produced by oxidative decarboxylation of pyruvate. When the enzyme genes of this pathway are examined in completely sequenced genomes, the reaction steps of three-carbon compounds from glycerone-P to pyruvate form a conserved core module, which is found in almost all organisms and which sometimes contains operon structures in bacterial genomes. Gluconeogenesis is a synthesis pathway of glucose from noncarbohydrate precursors. It is essentially a reversal of glycolysis with minor variations of alternative paths.

[Modules complete in this genome]
  Glycolysis, core module involving three-carbon compounds (M00002)
  Gluconeogenesis, oxaloacetate => fructose-6P (M00003)
  Pyruvate oxidation, pyruvate => acetyl-CoA (M00307)

[Related pathways]
  Citrate cycle (TCA cycle); Pentose phosphate pathway; Starch and sucrose metabolism; Pyruvate metabolism; Propanoate metabolism; Carbon fixation by Calvin cycle
